One subsystem of blankName (saracardoso/Metabolic_Models), a genome-scale metabolic model of Homo sapiens: 120 reactions and 134 genes.

reaction | equation | compartment | EC | gene rule | PMID
MAR00738 | H+ + palmitoyl-CoA + serine => 3-dehydrosphinganine + CO2 + CoA | cytosol | 2.3.1.50 | SPTLC1 and SPTLC2 and SPTLC3 | 17023427, 9363775, 17331073, 11242114, 10722674, 12704216, 1317856
MAR00741 | 3-dehydrosphinganine + H+ + NADPH => NADP+ + sphinganine | cytosol | 1.1.1.102 | KDSR | 15328338, 1317856
MAR00744 | ATP + sphinganine => ADP + H+ + sphinganine-1-phosphate | cytosol | 2.7.1.91 | SPHK2 or DBP or SPHK1 | 10947957, 10751414, 10802064, 11410609, 2061324 Closed in the default model.
MAR00746 | H2O + sphinganine-1-phosphate => Pi + sphinganine | cytosol | 3.1.3.4 | PLPP1 or LPIN2 or LPIN3 or LPIN1 or PLPP2 or PLPP3 | 12411432, 12815058, 7575445 Closed in the default model.
MAR00750 | sphinganine + acyl-CoA pool => CoA + dihydroceramide pool + H+ | cytosol | 2.3.1.24 | CERS4 or CERS5 or CERS2 or CERS3 or CERS6 or CERS1 | 16793762, 16100120, 18165233, 1317856, 9655376 Closed in the default model.
MAR00753 | dihydroceramide pool + H2O <=> sphinganine + fatty acid pool | cytosol | 3.5.1.23 | ACER3 or ASAH1 or ACER1 or ACER2 or ASAH2 | 12133002, 4475632, 5810070
MAR00754 | dihydroceramide pool + H+ + NADPH + O2 => ceramide pool + 2 H2O + NADP+ | cytosol | 1.14.-.- | DEGS1 or DEGS2 | 11937514, 9188692, 16137923, 9312549, 9677340, 8449895, 10880336, 10722759, 11937514, 8449895, 11937514, 10722759, 11937514, 8449895, 10880336, 10722759, 10880336 Closed in the default model.
MAR00736 | ceramide pool + PC-LD pool => 1,2-diacylglycerol-LD-PC pool + SM pool | cytosol | 2.7.8.27 | SGMS2 or SGMS1 | 17449912, 14685263, 19233134, 4339164, 4817756, 17982138
MAR00795 | H2O + SM pool => ceramide pool + H+ + phosphocholine | cytosol | 3.1.4.12 | SMPD3 or SMPD2 or SMPD4 or SMPD1 or ENPP7 | 10823942, 12885774, 37279 Closed in the default model.
MAR00758 | ceramide pool + CoA + H+ => sphingosine + acyl-CoA pool | cytosol | 2.3.1.24 | CERS4 or CERS5 or CERS2 or CERS3 or CERS6 or CERS1 | 17713573, 1317856, 9655376
MAR00773 | ATP + sphingosine => ADP + H+ + sphingosine-1-phosphate | cytosol | 2.7.1.91 | SPHK2 or DBP or SPHK1 | 10947957, 10751414, 10802064, 11410609, 2061324 Closed in the default model.
MAR00775 | H2O + sphingosine-1-phosphate => Pi + sphingosine | cytosol | 3.1.3.4 | PLPP1 or LPIN2 or LPIN3 or LPIN1 or PLPP2 or PLPP3 | 9705349 Closed in the default model.
MAR00779 | sphingosine-1-phosphate => ethanolamine-phosphate + hexadecenal | cytosol | 4.1.2.27 | SGPL1 | 18558101, 11018465, 2061324, 5432798
MAR00748 | ethanolamine-phosphate + hexadecanal => sphinganine-1-phosphate | cytosol | 4.1.2.27 | SGPL1 | 8558101, 11018465, 2061324, 5432798
MAR00781 | H+ + hexadecenal + NADPH => hexadecanal + NADP+ | cytosol | 1.3.1.27 | - | -
MAR00760 | ATP + ceramide pool => ADP + ceramide-1P pool + H+ | cytosol | 2.7.1.138 | CERK | 11956206
MAR00767 | ceramide-1P pool + H2O => ceramide pool + Pi | cytosol | 3.1.3.4 | PLPP1 or LPIN2 or PLPPR2 or PLPPR4 or PLPPR3 or LPIN3 or LPIN1 or PLPP2 or PLPP5 or PLPP3 or PLPP4 | 8403799
MAR00761 | ceramide pool + UDP-glucose => glucosylceramide pool + H+ + UDP | cytosol | 2.4.1.80 | UGCG | 10856719
MAR00762 | glucosylceramide pool + H2O => ceramide pool + glucose | cytosol | 3.2.1.45 | GBA2 or GBA1 or GBA3 | 12133002, 4475632, 5810070 Closed in the default model.
Ceramide Diffusion | ceramide pool [extracellular] <=> ceramide pool [cytosol] | several | - | - | -
MAR08245 | H2O + SM pool => sphingosylphosphorylcholine + fatty acid pool | cytosol | - | - | - Closed in the default model.
MAR08246 | H2O + sphingosylphosphorylcholine => H+ + phosphocholine + sphingosine | cytosol | 3.1.4.12 | SMPD3 or SMPD2 or SMPD4 or SMPD1 or ENPP7 | - Closed in the default model.
MAR08219 | dihydroceramide pool + NADP+ => ceramide pool + H+ + NADPH | cytosol | - | DEGS1 or DEGS2 | - Closed in the default model.
MAR08220 | dihydroceramide pool + FAD => ceramide pool + FADH2 | cytosol | - | DEGS1 or DEGS2 | - Closed in the default model.
RE2675C | dihydroceramide pool + H+ + NADH + O2 => ceramide pool + 2 H2O + NAD+ | cytosol | - | - | 10722759, 10880336, 11937514, 8449895
MAR00763 | CDP-choline + ceramide pool => CMP + H+ + SM pool | endoplasmic reticulum | 2.7.8.3 | - | 10856719, 13610834 Closed in the default model.
MAR00783 | H2O + sphingosine-1-phosphate => Pi + sphingosine | extracellular | 3.1.3.4 | PLPP1 or PLPP2 or PLPP3 | 9705349 Closed in the default model.
MAR08147 | glucosylceramide pool + UDP-galactose => H+ + LacCer pool + UDP | Golgi apparatus | 2.4.1.- | B3GNT3 | - Closed in the default model.
MAR08148 | LacCer pool + UDP-galactose => globotriaosylceramide + H+ + UDP | Golgi apparatus | 2.4.1.228 | A4GALT | -
MAR08149 | globotriaosylceramide + UDP-N-acetyl-D-galactosamine => globoside + H+ + UDP | Golgi apparatus | 2.4.1.79 | B3GALNT1 | -
MAR08150 | globoside + UDP-galactose => galactosylgloboside + H+ + UDP | Golgi apparatus | 2.4.1.- | B3GALT5 | -
MAR08151 | galactosylgloboside + UDP-N-acetylglucosamine => glcnac-gal-globoside + H+ + UDP | Golgi apparatus | 2.4.1.- | B3GNT3 | - Closed in the default model.
MAR08152 | glcnac-gal-globoside + UDP-galactose => gal-glcnac-gal-globoside + H+ + UDP | Golgi apparatus | 2.4.1.- | B3GNT3 | - Closed in the default model.
MAR08155 | CMP-N-acetylneuraminate + galactosylgloboside => CMP + H+ + sialyl-galactosylgloboside | Golgi apparatus | 2.4.99.4 | ST3GAL1 or ST3GAL4 or ST3GAL2 | -
MAR08156 | CMP-N-acetylneuraminate + sialyl-galactosylgloboside => CMP + H+ + sialyl(1,3)-sialyl(2,6)-galactosylgloboside | Golgi apparatus | 2.4.99.- | ST6GALNAC2 | -
MAR08159 | CMP-N-acetylneuraminate + sialyl-galactosylgloboside => CMP + H+ + sialyl(2,3)-sialyl(2,6)-galactosylgloboside | Golgi apparatus | 2.4.99.- | ST6GALNAC2 | -
MAR08162 | CMP-N-acetylneuraminate + sialyl-galactosylgloboside => CMP + disialylgalactosylgloboside + H+ | Golgi apparatus | 2.4.99.8 | ST8SIA1 | -
MAR08221 | galactosylgloboside + GDP-L-fucose => fucosyl-galactosylgloboside + GDP + H+ | Golgi apparatus | 2.4.1.69 | FUT1 or FUT2 | -
MAR08194 | globoside + N-acetylgalactosamine => beta-GalNAc-globoside + H2O | Golgi apparatus | 2.4.1.- | B3GNT3 | - Closed in the default model.
MAR08198 | globoside + UDP-N-acetyl-D-galactosamine => alpha-GalNAc-globoside + H+ + UDP | Golgi apparatus | 2.4.1.88 | GBGT1 | -
MAR08249 | globotriaosylceramide + UDP-galactose => galthcrm heparan sulfate + H+ + UDP | Golgi apparatus | 2.4.1.- | B3GNT3 | - Closed in the default model.
MAR08250 | galthcrm heparan sulfate + UDP-galactose => galgalthcrm heparan sulfate + H+ + UDP | Golgi apparatus | 2.4.1.- | B3GNT3 | - Closed in the default model.
MAR08251 | galgalthcrm heparan sulfate + UDP-galactose => galgalgalthcrm heparan sulfate + H+ + UDP | Golgi apparatus | 2.4.1.- | B3GNT3 | - Closed in the default model.
MAR08165 | LacCer pool + UDP-N-acetyl-D-galactosamine => GA2 + H+ + UDP | Golgi apparatus | 2.4.1.92 | B4GALNT1 | -
MAR08166 | GA2 + UDP-galactose => GA1 + H+ + UDP | Golgi apparatus | 2.4.1.62 | B3GALT4 | -
MAR08167 | CMP-N-acetylneuraminate + GA1 => CMP + GM1b + H+ | Golgi apparatus | 2.4.99.4 | ST3GAL1 or ST3GAL4 or ST3GAL2 | -
MAR08168 | CMP-N-acetylneuraminate + GM1b => CMP + GD1alpha + H+ | Golgi apparatus | 2.4.99.-, 2.4.99.7 | ST6GALNAC5 or ST6GALNAC4 or ST6GALNAC6 or ST6GALNAC3 | -
MAR08169 | CMP-N-acetylneuraminate + GD1alpha => CMP + GT1aalpha + H+ | Golgi apparatus | 2.4.99.- | ST6GALNAC2 | -
MAR08170 | CMP-N-acetylneuraminate + GT1aalpha => CMP + GQ1balpha + H+ | Golgi apparatus | 2.4.99.- | ST6GALNAC2 | -
MAR08171 | CMP-N-acetylneuraminate + GM1b => CMP + GD1c + H+ | Golgi apparatus | 2.4.99.- | ST8SIA5 | 9199191
MAR08172 | CMP-N-acetylneuraminate + GA2 => CMP + GM2alpha + H+ | Golgi apparatus | 2.4.99.- | ST6GALNAC2 | -
MAR08173 | GM2alpha + UDP-galactose => GM1alpha + H+ + UDP | Golgi apparatus | 2.4.1.- | B3GNT3 | -
MAR08174 | CMP-N-acetylneuraminate + GM1alpha => CMP + GD1beta + H+ | Golgi apparatus | 2.4.99.- | ST6GALNAC2 | -
MAR08184 | CMP-N-acetylneuraminate + LacCer pool => CMP + GM3 + H+ | Golgi apparatus | 2.4.99.9 | ST3GAL5 | -
MAR08179 | CMP-N-acetylneuraminate + GM3 => CMP + GD3 + H+ | Golgi apparatus | - | ST8SIA1 | -
MAR08180 | CMP-N-acetylneuraminate + GD3 => CMP + GT3 + H+ | Golgi apparatus | 2.4.99.- | ST8SIA5 | 9199191
MAR08192 | GT3 + UDP-N-acetyl-D-galactosamine => GT2 + H+ + UDP | Golgi apparatus | 2.4.1.92 | B4GALNT1 | -
MAR08187 | GT2 + UDP-galactose => GT1c + H+ + UDP | Golgi apparatus | 2.4.1.62 | B3GALT4 | -
MAR08176 | CMP-N-acetylneuraminate + GT1c => CMP + GQ1c + H+ | Golgi apparatus | 2.4.99.- | ST6GALNAC2 | -
MAR08177 | CMP-N-acetylneuraminate + GQ1c => CMP + GP1c + H+ | Golgi apparatus | 2.4.99.- | ST8SIA5 | 1606358 Closed in the default model.
MAR08183 | CMP-N-acetylneuraminate + GQ1c => CMP + GP1calpha + H+ | Golgi apparatus | 2.4.99.- | ST8SIA5 | -
MAR08228 | acetyl-CoA + GT3 => 9-O-acetylated-GT3 + CoA | Golgi apparatus | - | SLC33A1 | -
MAR08191 | GD3 + UDP-N-acetyl-D-galactosamine => GD2 + H+ + UDP | Golgi apparatus | 2.4.1.92 | B4GALNT1 | -
MAR08186 | GD2 + UDP-galactose => GD1b + H+ + UDP | Golgi apparatus | 2.4.1.62 | B3GALT4 | -
MAR08189 | CMP-N-acetylneuraminate + GD1b => CMP + GT1b + H+ | Golgi apparatus | 2.4.99.4 | ST3GAL1 or ST3GAL4 or ST3GAL2 | -
MAR08178 | CMP-N-acetylneuraminate + GT1b => CMP + GQ1balpha + H+ | Golgi apparatus | 2.4.99.- | ST6GALNAC6 | -
MAR08181 | CMP-N-acetylneuraminate + GT1b => CMP + GQ1b + H+ | Golgi apparatus | 2.4.99.- | ST8SIA5 | 9199191 Closed in the default model.
MAR08226 | acetyl-CoA + GD3 => 9-O-acetylated-GD3 + CoA | Golgi apparatus | - | SLC33A1 | -
MAR08190 | GM3 + UDP-N-acetyl-D-galactosamine => GM2 + H+ + UDP | Golgi apparatus | 2.4.1.92 | B4GALNT1 | -
MAR08185 | GM2 + UDP-galactose => GM1 + H+ + UDP | Golgi apparatus | 2.4.1.62 | B3GALT4 | -
MAR08188 | CMP-N-acetylneuraminate + GM1 => CMP + GD1a + H+ | Golgi apparatus | 2.4.99.4 | ST3GAL1 or ST3GAL4 or ST3GAL2 | -
MAR08175 | CMP-N-acetylneuraminate + GD1a => CMP + GT1aalpha + H+ | Golgi apparatus | 2.4.99.- | ST6GALNAC6 | -
MAR08182 | CMP-N-acetylneuraminate + GD1a => CMP + GT1a + H+ | Golgi apparatus | 2.4.99.- | ST8SIA5 | 9199191 Closed in the default model.
MAR08197 | beta-GalNAc-globoside + H+ + UDP => globoside + UDP-N-acetyl-D-galactosamine | lysosome | - | - | - Closed in the default model.
MAR08201 | alpha-GalNAc-globoside + H+ + UDP => globoside + UDP-N-acetyl-D-galactosamine | lysosome | 3.2.1.49 | NAGA | -
MAR00786 | H2O + LacCer pool => galactose + glucosylceramide pool | lysosome | 3.2.1.23 | LCT and GLB1L and GLB1 and TMPPE | - Closed in the default model.
MAR08206 | D-galactosyl-N-acylsphingosine + PAPS => H+ + PAP + sulfatide galactocerebroside | Golgi apparatus | 2.8.2.11 | GAL3ST1 | -
MAR08209 | H2O + sulfatide galactocerebroside => D-galactosyl-N-acylsphingosine + H+ + sulfate | lysosome | - | ARSA | -
MAR08210 | D-galactosyl-N-acylsphingosine + H2O => ceramide pool + galactose | lysosome | 3.2.1.46 | GALC | -
MAR08211 | ceramide pool + H2O => sphingosine + fatty acid pool | lysosome | - | ASAH1 | -
MAR08212 | digalactosylceramide + PAPS => digalactosylceramidesulfate + H+ + PAP | Golgi apparatus | 2.8.2.11 | GAL3ST1 | - Closed in the default model.
MAR08217 | digalactosylceramide + H2O => D-galactosyl-N-acylsphingosine + galactose | lysosome | 3.2.1.22 | GLA | -
MAR08224 | acetyl-CoA + GD3 => 9-O-acetylated-GD3 + CoA | cytosol | - | SLC33A1 | -
MAR08227 | acetyl-CoA + GT3 => 9-O-acetylated-GT3 + CoA | cytosol | - | SLC33A1 | -
MAR08233 | H2O + sphinganine-1-phosphate => Pi + sphinganine | endoplasmic reticulum | 3.1.3.- | SGPP1 | -
MAR08235 | H2O + sphingosine-1-phosphate => Pi + sphingosine | endoplasmic reticulum | 3.1.3.- | SGPP1 | -
MAR08238 | H2O + sphingosine-1-phosphate => ethanolamine-phosphate + H+ + palmitate | endoplasmic reticulum | 4.1.2.27 | SGPL1 | -
MAR08248 | ceramide pool + UDP-glucose => glucosylceramide pool + H+ + UDP | endoplasmic reticulum | 2.4.1.80 | UGCG | -
MAR00765 | glucosylceramide pool + UDP-galactose => H+ + LacCer pool + UDP | endoplasmic reticulum | 2.4.1.- | GLT8D1 or B4GALT7 or PIGV or PIGB or POMGNT1 or B4GALT1 or UGGT2 or GALNTL5 or GALNT7 or B4GALT2 or A4GNT or B4GALT6 or PIGZ or GLT8D2 or B4GALT4 or GCNT7 or STT3A or UGGT1 or B4GALNT3 or PIGM or OGT or GBGT1 or B3GNT7 or B4GALT5 or B4GALT3 or B3GALT2 or B3GALNT2 or POGLUT1 or STT3B or B4GALNT2 or MGAT5B or B3GNT2 or B3GALT1 or FUT9 or POFUT3 or QTGAL or B3GNT4 or B3GNT5 or B3GNT8 or B3GNT3 or FUT7 or B4GALNT4 or B3GALT5 or B3GLCT or ALG1L1P or FUT4 or POFUT4 or B3GNT6 or GLT6D1 or MGAT4D or B3GNT9 or ALG1L2 | 10856719
Beta-1, 4 N-Acetylgalactosaminyltransferase | UDP-N-acetyl-D-galactosamine + Galactosyl Glucosyl Ceramide => GA2 + H+ + UDP | Golgi apparatus | 2.4.1.92 | B4GALNT1 | 1601877, 8702839
Beta-Galactosidase, Lysosomal | H2O + Ganglioside Gm1 => galactose + GM2 | lysosome | - | CTSA or GALNS or GLB1 or GM2A or PSAP or NEU1 | - Closed in the default model.
Hexosaminidase A, Lysosomal | GM2 + H2O => GM3 + N-acetylgalactosamine | lysosome | - | HEXB and GM2A and HEXA | -
Sialidase, Lysosomal (Neu1) | GM3 + H2O => N-acetylneuraminate + Galactosyl Glucosyl Ceramide | lysosome | - | CTSA and GALNS and GLB1 and NEU1 | -
Beta-Galactosidase, Lysosomal | H2O + GA1 => galactose + GA2 | lysosome | - | CTSA or GALNS or GLB1 or GM2A or PSAP or NEU1 | -
Hexosaminidase A;Lysosomal Or Hexosaminidase B;Lysosomal | H2O + GA2 => N-acetylgalactosamine + Galactosyl Glucosyl Ceramide | lysosome | - | (HEXB and GM2A and HEXA) or (HEXB and GM2A) | -
Beta-Galactosidase, Lysosomal | H2O + GD1b => galactose + GD2 | lysosome | - | GLB1 | -
Hexosaminidase A, Lysosomal | H2O + GD2 => N-acetylgalactosamine + GD3 | lysosome | - | HEXB and HEXA | -
Alpha-Galactosidase, Lysosomal | globotriaosylceramide + H2O => galactose + Galactosyl Glucosyl Ceramide | lysosome | - | GLA and PSAP | -
Sialidase, Cytosol (Neu2) | GD1a + H2O => N-acetylneuraminate + Ganglioside Gm1 | cytosol | - | NEU2 | - Closed in the default model.
Sialidase, Cytosol (Neu2) | H2O + Ganglioside Gm1 => GA1 + N-acetylneuraminate | cytosol | - | NEU2 | -
Sialidase, Cytosol (Neu2) | GD1b + H2O => N-acetylneuraminate + Ganglioside Gm1 | cytosol | - | NEU2 | -
Sialidase, Plasma Membrane (Neu3) | GD1c + H2O => N-acetylneuraminate + GM1b | extracellular | - | - | -
Sialidase, Plasma Membrane (Neu3) | H2O + GM1b => N-acetylneuraminate + GA1 | extracellular | - | NEU3 | -
Sialidase, Plasma Membrane (Neu3) | H2O + GD1a => N-acetylneuraminate + Ganglioside Gm1 | extracellular | - | NEU3 | -
Sialidase, Plasma Membrane (Neu3) | GQ1b + H2O => N-acetylneuraminate + GT1b | extracellular | - | NEU3 | -
Sialidase, Plasma Membrane (Neu3) | H2O + GT1b => N-acetylneuraminate + GD1b | extracellular | - | NEU3 | -
Sialidase, Plasma Membrane (Neu3) | H2O + GD1b => N-acetylneuraminate + Ganglioside Gm1 | extracellular | - | NEU3 | -
Sialidase, Plasma Membrane (Neu3) | H2O + GD2 => GM2 + N-acetylneuraminate | extracellular | - | NEU3 | -
Hexosaminidase A, Plasma Membrane | H2O + GM2 => N-acetylgalactosamine + GM3 | extracellular | - | HEXB and GM2A and HEXA | -
Sialidase, Plasma Membrane (Neu3) | H2O + GM3 => N-acetylneuraminate + Galactosyl Glucosyl Ceramide | extracellular | - | NEU3 | -
Beta-Galactosidase, Plasma Membrane | H2O + Galactosyl Glucosyl Ceramide => galactose + glucosylceramide pool | extracellular | - | GLB1 | -
MAR00766 | galactose + glucosylceramide pool => H2O + LacCer pool | extracellular | 3.2.1.23 | LCT or GLB1L or GLB1 | 12133002, 4475632, 5810070 Closed in the default model.
Beta-Glucosidase, Plasma Membrane (Gba2) | glucosylceramide pool + H2O => glucose + ceramide pool | extracellular | - | GBA2 | - Closed in the default model.
Sphingomyelin Synthase 2 | PC-LD pool + ceramide pool => SM pool + 1,2-diacylglycerol-LD-PC pool | extracellular | - | SGMS2 | - Closed in the default model.
Alpha-N-Acetylneuraminate Alpha-2, 8-Sialyltransferase | GM3 + CMP-N-acetylneuraminate => CMP + H+ + GD3 | extracellular | - | ST8SIA4 | -
Sialidase, Plasma Membrane (Neu3) | H2O + GD3 => N-acetylneuraminate + GM3 | extracellular | - | NEU3 | -
MAR00735 | ceramide pool + PC-LD pool => SM pool + 1,2-diacylglycerol-LD-PC pool | Golgi apparatus | 2.7.8.27 | SGMS2 or SGMS1 | 17449912, 14976195, 14685263, 4339164, 4817756
MAR08242 | H2O + SM pool => ceramide pool + H+ + phosphocholine | Golgi apparatus | 3.1.4.12 | SMPD3 | - Closed in the default model.
Sphingomyelin Synthase | ceramide pool + PC-LD pool => SM pool + 1,2-diacylglycerol-LD-PC pool | nucleus | - | - | - Closed in the default model.
Neutral Sphingomyelinase | H2O + SM pool => H+ + ceramide pool + phosphocholine | nucleus | - | SMPD3 | - Closed in the default model.

Genes: SGMS2, SGMS1, SPTLC1, SPTLC2, SPTLC3, KDSR, SPHK2, DBP, SPHK1, PLPP1, LPIN2, LPIN3, LPIN1, PLPP2, PLPP3, SGPL1, CERS4, CERS5, CERS2, CERS3, CERS6, CERS1, ACER3, ASAH1, ACER1, ACER2, ASAH2, DEGS1, DEGS2, CERK, UGCG, GBA2, GBA1, GBA3, GLT8D1, B4GALT7, PIGV, PIGB, POMGNT1, B4GALT1, UGGT2, GALNTL5, GALNT7, B4GALT2, A4GNT, B4GALT6, PIGZ, GLT8D2, B4GALT4, GCNT7, STT3A, UGGT1, B4GALNT3, PIGM, OGT, GBGT1, B3GNT7, B4GALT5, B4GALT3, B3GALT2, B3GALNT2, POGLUT1, STT3B, B4GALNT2, MGAT5B, B3GNT2, B3GALT1, FUT9, POFUT3, QTGAL, B3GNT4, B3GNT5, B3GNT8, B3GNT3, FUT7, B4GALNT4, B3GALT5, B3GLCT, ALG1L1P, FUT4, POFUT4, B3GNT6, GLT6D1, MGAT4D, B3GNT9, ALG1L2, LCT, GLB1L, GLB1, PLPPR2, PLPPR4, PLPPR3, PLPP5, PLPP4, SMPD3, SMPD2, SMPD4, SMPD1, ENPP7, A4GALT, B3GALNT1, ST3GAL1, ST3GAL4, ST3GAL2, ST6GALNAC2, ST8SIA1, B4GALNT1, B3GALT4, ST6GALNAC5, ST6GALNAC4, ST6GALNAC6, ST6GALNAC3, ST8SIA5, ST3GAL5, NAGA, TMPPE, GAL3ST1, ARSA, GALC, GLA, FUT1, FUT2, SLC33A1, SGPP1, CTSA, GALNS, GM2A, PSAP, NEU1, HEXB, HEXA, NEU2, NEU3, ST8SIA4

Subsystem: Sphingolipid metabolism